GCA_900537995.1 (dienerlab/2026_strain_course): poly(glycerol phosphate) wall teichoic acid biosynthesis
Organism: an organism or community that the file does not name
4 reactions and 8 genes.

1. ATP phosphohydrolase (protein-secreting), EC 7.1.2.2
   H2O + ATP -> Phosphate + H+ + ADP  (cytosol)
   Genes: LR027880_1_1022 or LR027880_1_191 or LR027880_1_3864 or LR027880_1_1713 or LR027880_1_2963 or LR027880_1_3373 or LR027880_1_774
   KEGG R00086; MetaNetX MNXR96131

2. Teichoic acid (unsubstituted) export, EC 7.5.2.4
   Prenol-45n teichoic acid + Peptidoglycan polymer (n-1 subunits) <-> H+ + Undecaprenylphosphate + glycerol teichoic acid (n=45), linked, unsubstituted  (cytosol)
   Genes: LR027880_1_729 or LR027880_1_774

3. Teichoic acid (glucose substituted) export, EC 7.5.2.4
   Peptidoglycan polymer (n-1 subunits) + Prenol-45n teichoic acid-glucose substituted <-> H+ + Undecaprenylphosphate + glycerol teichoic acid (n=45), linked, glucose substituted  (cytosol)
   Genes: LR027880_1_729 or LR027880_1_774

4. Teichoic acid (D-alanine substituted) export, EC 7.5.2.4
   Peptidoglycan polymer (n-1 subunits) + Prenol-45n teichoic acid-alanine substituted <-> H+ + Undecaprenylphosphate + glycerol teichoic acid (n=45), linked, D-ala substituted  (cytosol)
   Genes: LR027880_1_729 or LR027880_1_774